Nucleotide interconversion in Ruminococcus torques ATCC 27756
Subsystem of AGORA 1.03 Ruminococcus torques ATCC 27756, a genome-scale metabolic model of Ruminococcus torques ATCC 27756. It holds 51 reactions and 25 genes.

1. Adenylate Kinase (ADK1), EC 2.7.4.3
   AMP + ATP <=> 2 ADP  (cytosol)
   Genes: 411460.6.peg.1939

2. Adentylate Kinase (GTP) (ADK3), EC 2.7.4.10, 2.7.4.4
   AMP + GTP <=> ADP + GDP  (cytosol)
   Genes: 411460.6.peg.1939

3. ADPribose Diphosphatase (ADPRDP), EC 3.6.1.13
   ADPribose + H2O => AMP + 2 H+ + alpha-D-Ribose 5-phosphate  (cytosol)
   Genes: 411460.6.peg.1346

4. Adenylosuccinate Synthase (ADSS), EC 6.3.4.4
   L-aspartate(1-) + GTP + IMP => N6-(1,2-Dicarboxyethyl)-AMP + GDP + 2 H+ + phosphate  (cytosol)
   Genes: 411460.6.peg.390 or 411460.6.peg.856

5. 3, 5-Bisphosphate Nucleotidase (BPNT), EC 3.1.3.7, 3.1.3.97
   H2O + adenosine 3,5-bismonophosphate(4-) => AMP + phosphate  (cytosol)

6. ATPcytidine 5-Phosphotransferase (CYTDK1), EC 2.7.1.213, 2.7.1.48
   ATP + Cytidine => ADP + CMP + H+  (cytosol)
   Genes: 411460.6.peg.1178

7. cytidine kinase (GTP) (CYTDK2), EC 2.7.1.213, 2.7.1.48
   Cytidine + GTP => CMP + GDP + H+  (cytosol)
   Genes: 411460.6.peg.1178

8. Cytidylate Kinase (CMP) (CYTK1), EC 2.7.4.14, 2.7.4.25
   ATP + CMP <=> ADP + CDP  (cytosol)
   Genes: 411460.6.peg.123 or (411460.6.peg.1360 and 411460.6.peg.2312 and 411460.6.peg.2317) or 411460.6.peg.210

9. adenylate kinase (CTP) (ADK5)
   AMP + CTP <=> ADP + CDP  (cytosol)
   Genes: 411460.6.peg.1939

10. Nucleoside-Diphosphate Kinase (ATP:CDP) (NDPK3), EC 2.7.4.6
   ATP + CDP <=> ADP + CTP  (cytosol)

11. ribonucleoside-triphosphate reductase (CTP) (RNTR3), EC 1.17.4.2
   CTP + Reduced thioredoxin => dCTP + H2O + Oxidized thioredoxin  (cytosol)
   Genes: 411460.6.peg.579

12. adenylate kinase (dCTP) (ADK8)
   AMP + dCTP <=> ADP + dCDP  (cytosol)
   Genes: 411460.6.peg.1939

13. Cytidylate Kinase (dCMP) (CYTK2), EC 2.7.4.13, 2.7.4.14, 2.7.4.25
   ATP + dCMP <=> ADP + dCDP  (cytosol)
   Genes: 411460.6.peg.123 or (411460.6.peg.1360 and 411460.6.peg.2312 and 411460.6.peg.2317) or 411460.6.peg.210

14. Nucleoside-Diphosphate Kinase (ATP:dCDP) (NDPK7), EC 2.7.4.6
   ATP + dCDP <=> ADP + dCTP  (cytosol)

15. Ribonucleoside-Diphosphate Reductase (CDP) (RNDR3), EC 1.17.4.1
   CDP + Reduced thioredoxin => dCDP + H2O + Oxidized thioredoxin  (cytosol)
   Genes: 411460.6.peg.593 and 411460.6.peg.594

16. Deoxyguanylate Kinase (dGMP:ATP) (DGK1), EC 2.7.4.12, 2.7.4.13, 2.7.4.8
   ATP + dGMP <=> ADP + dGDP  (cytosol)
   Genes: 411460.6.peg.1128 or 411460.6.peg.966

17. adenylate kinase (dGTP) (ADK9)
   AMP + dGTP <=> ADP + dGDP  (cytosol)
   Genes: 411460.6.peg.1939

18. Nucleoside-Diphosphate Kinase (ATP:dGDP) (NDPK5), EC 2.7.4.6
   ATP + dGDP <=> ADP + dGTP  (cytosol)

19. Nucleoside triphosphate tripolyhydrolase (NTPTP1), EC 3.1.5.1
   dGTP + H2O => Deoxyguanosine + triphosphate(5-)  (cytosol)
   Genes: 411460.6.peg.1183 or 411460.6.peg.2540

20. adenylate kinase (Inorganic triphosphate) (ADK2), EC 2.7.4.3
   AMP + triphosphate(5-) <=> ADP + Diphosphate  (cytosol)
   Genes: 411460.6.peg.1939

21. Deoxyuridine Phosphorylase (DURIPP), EC 2.4.2.1, 2.4.2.2, 2.4.2.3
   Deoxyuridine + phosphate <=> 2-Deoxy-D-ribose 1-phosphate + uracil  (cytosol)
   Genes: 411460.6.peg.1141

22. IMP Dehydrogenase (IMPD), EC 1.1.1.205
   H2O + IMP + NAD+ => H+ + NADH + Xanthosine 5-phosphate  (cytosol)
   Genes: 411460.6.peg.1519 or 411460.6.peg.178

23. GMP Synthase (GMPS2), EC 6.3.5.2
   ATP + L-glutamine + H2O + Xanthosine 5-phosphate => AMP + L-glutamate(1-) + GMP + 2 H+ + Diphosphate  (cytosol)
   Genes: 411460.6.peg.1858 or 411460.6.peg.1875

24. Guanylate Kinase (GMP:ATP) (GK1), EC 2.7.4.8
   ATP + GMP <=> ADP + GDP  (cytosol)
   Genes: 411460.6.peg.1128 or 411460.6.peg.966

25. guanylate kinase (GMPdATP) (GK2), EC 2.7.4.8
   dATP + GMP <=> dADP + GDP  (cytosol)
   Genes: 411460.6.peg.1128 or 411460.6.peg.966

26. adenylate kinase (dATP) (ADK7)
   AMP + dATP <=> ADP + dADP  (cytosol)
   Genes: 411460.6.peg.1939

27. Nucleoside-Diphosphate Kinase (ATP:dADP) (NDPK8), EC 2.7.4.6
   ATP + dADP <=> ADP + dATP  (cytosol)

28. ATP:AMP Phosphotransferase Ec:2.7.4.11 (r0345)
   ATP + dAMP(2-) <=> ADP + dADP  (cytosol)
   Genes: 411460.6.peg.1939

29. Nucleoside-Diphosphate Kinase (ATP:GDP) (NDPK1), EC 2.7.4.6
   ATP + GDP <=> ADP + GTP  (cytosol)

30. Nucleoside-Diphosphate Kinase (ATP:UDP) (NDPK2), EC 2.7.4.6
   ATP + UDP <=> ADP + UTP  (cytosol)

31. CTP Synthase (NH3) (CTPS1), EC 6.3.4.2
   ATP + Ammonium + UTP => ADP + CTP + 2 H+ + phosphate  (cytosol)
   Genes: 411460.6.peg.405

32. UTPcytidine 5-phosphotransferase (CYTDK4)
   Cytidine + UTP => CMP + H+ + UDP  (cytosol)
   Genes: 411460.6.peg.1178

33. ribonucleoside-triphosphate reductase (UTP) (RNTR4), EC 1.17.4.2
   Reduced thioredoxin + UTP => dUTP + H2O + Oxidized thioredoxin  (cytosol)
   Genes: 411460.6.peg.579

34. adenylate kinase (dUTP) (ADK11)
   AMP + dUTP <=> ADP + dUDP  (cytosol)
   Genes: 411460.6.peg.1939

35. Nucleoside-Diphosphate Kinase (ATP:dUDP) (NDPK6), EC 2.7.4.6
   ATP + dUDP <=> ADP + dUTP  (cytosol)

36. ATP:dUMP Phosphotransferase (URIDK3)
   ATP + dUMP <=> ADP + dUDP  (cytosol)
   Genes: 411460.6.peg.1221

37. Uridine triphosphate:AMP phosphotransferase (UTPATPT)
   AMP + UTP <=> ADP + UDP  (cytosol)
   Genes: 411460.6.peg.1939

38. Purine-Nucleoside Phosphorylase (Adenosine) (PUNP1), EC 2.4.2.1
   Adenosine + phosphate <=> Adenine + alpha-D-Ribose 1-phosphate  (cytosol)
   Genes: 411460.6.peg.1141

39. Purine-Nucleoside Phosphorylase (Xanthosine) (PUNP7), EC 2.4.2.-, 2.4.2.1
   phosphate + xanthosine <=> alpha-D-Ribose 1-phosphate + Xanthine  (cytosol)
   Genes: 411460.6.peg.1141

40. Ribonucleoside-Diphosphate Reductase (ADP) (RNDR1), EC 1.17.4.1
   ADP + Reduced thioredoxin => dADP + H2O + Oxidized thioredoxin  (cytosol)
   Genes: 411460.6.peg.593 and 411460.6.peg.594

41. Ribonucleoside-Diphosphate Reductase (GDP) (RNDR2), EC 1.17.4.1
   GDP + Reduced thioredoxin => dGDP + H2O + Oxidized thioredoxin  (cytosol)
   Genes: 411460.6.peg.593 and 411460.6.peg.594

42. Ribonucleoside-Diphosphate Reductase (UDP) (RNDR4), EC 1.17.4.1
   Reduced thioredoxin + UDP => dUDP + H2O + Oxidized thioredoxin  (cytosol)
   Genes: 411460.6.peg.593 and 411460.6.peg.594

43. ribonucleoside-triphosphate reductase (ATP) (RNTR1), EC 1.17.4.2
   ATP + Reduced thioredoxin => dATP + H2O + Oxidized thioredoxin  (cytosol)
   Genes: 411460.6.peg.579

44. ribonucleoside-triphosphate reductase (GTP) (RNTR2), EC 1.17.4.2
   GTP + Reduced thioredoxin => dGTP + H2O + Oxidized thioredoxin  (cytosol)
   Genes: 411460.6.peg.579

45. Thymidylate Synthase (TMDS), EC 2.1.1.45
   dUMP + 5,10-Methylenetetrahydrofolate => 7,8-Dihydrofolate + dTMP  (cytosol)
   Genes: 411460.6.peg.1095

46. DTMP Kinase (DTMPK), EC 2.7.4.12, 2.7.4.13, 2.7.4.9
   ATP + dTMP => ADP + dTDP  (cytosol)

47. adenylate kinase (dTTP) (ADK10)
   AMP + dTTP <=> ADP + dTDP  (cytosol)
   Genes: 411460.6.peg.1939

48. Nucleoside-Diphosphate Kinase (ATP:dTDP) (NDPK4), EC 2.7.4.6
   ATP + dTDP <=> ADP + dTTP  (cytosol)

49. UMP Kinase (UMPK), EC 2.7.4.14, 2.7.4.22, 2.7.4.4
   ATP + UMP <=> ADP + UDP  (cytosol)
   Genes: 411460.6.peg.1221

50. ITPcytidine 5-phosphotransferase (CYTDK3)
   Cytidine + ITP(3-) => CMP + H+ + IDP(3-)  (cytosol)
   Genes: 411460.6.peg.123 or (411460.6.peg.1360 and 411460.6.peg.2312 and 411460.6.peg.2317) or 411460.6.peg.210

51. Nucleoside-Diphosphate Kinase (ATP:IDP) (NDPK9), EC 2.7.4.6
   ATP + IDP(3-) <=> ADP + ITP(3-)  (cytosol)